Valine, leucine, and isoleucine metabolism in an organism or community that the file does not name
Subsystem of mut-medium (babakml/FBA_perturbation), a genome-scale metabolic model of an organism or community that the file does not name. It holds 6 reactions and 6 genes.
The model file names no subsystems; reactions are grouped by the subsystem or pathway that their identifiers have in BiGG, VMH, KEGG or MetaCyc, so a group may be only a fragment of its pathway.

- 2-Oxoglutarate + L-Valine <-> L-Glutamate + 3-Methyl-2-oxobutanoate in the cytosol. valine transaminase (EC 2.6.1.42), encoded by EF1793.
- 2-Oxoglutarate + L-Isoleucine <-> L-Glutamate + (S)-3-Methyl-2-oxopentanoate in the cytosol. isoleucine transaminase (EC 2.6.1.42), encoded by EF1793.
- L-Leucine + 2-Oxoglutarate <-> L-Glutamate + 4-Methyl-2-oxopentanoate in the cytosol. leucine transaminase (EC 2.6.1.42), encoded by EF1793.
- 2 Pyruvate + H+ -> alac_S + CO2 in the cytosol. acetolactate synthase (Also catalyzes ACHBS) (EC 2.2.1.6), encoded by EF1213.
- L-Threonine <-> 2-Oxobutanoate + Ammonium in the cytosol. L-threonine deaminase (EC 4.3.1.19), encoded by (EF0098 and EF0099) or (EF2721 and EF2722).
- Pyruvate + H+ + 2-Oxobutanoate -> CO2 + (S)-2-Aceto-2-hydroxybutanoate in the cytosol. 2-aceto-2-hydroxybutanoate synthase (EC 2.2.1.6), encoded by EF1213.